Cardiolipin Biosynthesis CL(22:6(4Z,7Z,10Z,13Z,16Z,19Z)/20:4(5Z,8Z,11Z,14Z)/16:1(9Z)/20:4(5Z,8Z,11Z,14Z)) (SMP0251234)

Organism: Homo sapiens
Category: Metabolite Pathway / Metabolic

Reactions among these elements
1. Dihydroxyacetone phosphate + NADH => Glycerol 3-phosphate + NAD; enzyme: Glycerol-3-phosphate dehydrogenase [NAD(+)], cytoplasmic (GPD1)
2. Docosahexaenoyl-CoA + Glycerol 3-phosphate => Coenzyme A + LysoPA(22:6(4Z,7Z,10Z,13Z,16Z,19Z)/0:0); enzyme: Glycerol-3-phosphate acyltransferase (GPAM)
3. LysoPA(22:6(4Z,7Z,10Z,13Z,16Z,19Z)/0:0) + Arachidonyl-CoA => PA(22:6(4Z,7Z,10Z,13Z,16Z,19Z)/20:4(5Z,8Z,11Z,14Z)) + Coenzyme A; enzyme: 1-Acyl-sn-glycerol-3-phosphate acyltransferase epsilon (AGPAT5)
4. Cytidine triphosphate + PA(22:6(4Z,7Z,10Z,13Z,16Z,19Z)/20:4(5Z,8Z,11Z,14Z)) => Pyrophosphate + CDP-DG(22:6(4Z,7Z,10Z,13Z,16Z,19Z)/20:4(5Z,8Z,11Z,14Z)); enzyme: Phosphatidate cytidylyltransferase 2 (CDS2)
5. CDP-DG(22:6(4Z,7Z,10Z,13Z,16Z,19Z)/20:4(5Z,8Z,11Z,14Z)) + Glycerol 3-phosphate => PGP(22:6(4Z,7Z,10Z,13Z,16Z,19Z)/20:4(5Z,8Z,11Z,14Z)) + Cytidine monophosphate; enzyme: CDP-diacylglycerol--glycerol-3-phosphate 3-phosphatidyltransferase, mitochondrial (PGS1)

Proteins
Glycerol-3-phosphate dehydrogenase [NAD(+)], cytoplasmic (GPD1, P21695); 1-Acyl-sn-glycerol-3-phosphate acyltransferase epsilon (AGPAT5, Q9NUQ2); Phosphatidate cytidylyltransferase 2 (CDS2, O95674); CDP-diacylglycerol--glycerol-3-phosphate 3-phosphatidyltransferase, mitochondrial (PGS1, Q32NB8); Phosphatidylglycerophosphatase and protein-tyrosine phosphatase 1 (PTPMT1, Q8WUK0); Cardiolipin synthase (CRLS1, Q9UJA2); Glycerol-3-phosphate acyltransferase

Genes in the diagram
GPAM

Metabolites
Arachidonyl-CoA; CDP-DG(16:1(9Z)/20:4(5Z,8Z,11Z,14Z)); CDP-DG(22:6(4Z,7Z,10Z,13Z,16Z,19Z)/20:4(5Z,8Z,11Z,14Z)); Coenzyme A; Cytidine monophosphate; Cytidine triphosphate; Dihydroxyacetone phosphate; Docosahexaenoyl-CoA; Glycerol 3-phosphate; Hydrogen Ion; LysoPA(22:6(4Z,7Z,10Z,13Z,16Z,19Z)/0:0); NAD; NADH; PA(22:6(4Z,7Z,10Z,13Z,16Z,19Z)/20:4(5Z,8Z,11Z,14Z)); PG(16:0/16:0); PGP(22:6(4Z,7Z,10Z,13Z,16Z,19Z)/20:4(5Z,8Z,11Z,14Z)); Phosphate; Pyrophosphate; Water

Description
Cardiolipin (CL) is an important component of the inner mitochondrial membrane where it constitutes about 20% of the total lipid composition. It is essential for the optimal function of numerous enzymes that are involved in mitochondrial energy metabolism (Wikipedia). Cardiolipin biosynthesis occurs mainly in the mitochondria, but there also exists an alternative synthesis route for CDP-diacylglycerol that takes place in the endoplasmic reticulum. This second route may supplement this pathway. All membrane-localized enzymes are coloured dark green in the image. First, dihydroxyacetone phosphate (or glycerone phosphate) from glycolysis is used by the cytosolic enzyme glycerol-3-phosphate dehydrogenase [NAD(+)] to synthesize sn-glycerol 3-phosphate. Second, the mitochondrial outer membrane enzyme glycerol-3-phosphate acyltransferase esterifies an acyl-group to the sn-1 position of sn-glycerol 3-phosphate to form 1-acyl-sn-glycerol 3-phosphate (lysophosphatidic acid or LPA). Third, the enzyme 1-acyl-sn-glycerol-3-phosphate acyltransferase converts LPA into phosphatidic acid (PA or 1,2-diacyl-sn-glycerol 3-phosphate) by esterifying an acyl-group to the sn-2 position of the glycerol backbone. PA is then transferred to the inner mitochondrial membrane to continue cardiolipin synthesis. Fourth, magnesium-dependent phosphatidate cytidylyltransferase catalyzes the conversion of PA into CDP-diacylglycerol. Fifth, CDP-diacylglycerol--glycerol-3-phosphate 3-phosphatidyltransferase synthesizes phosphatidylglycerophosphate (PGP). Sixth, phosphatidylglycerophosphatase and protein-tyrosine phosphatase dephosphorylates PGP to form phosphatidylglycerol (PG). Last, cardiolipin synthase catalyzes the synthesis of cardiolipin by transferring a phosphatidyl group from a second CDP-diacylglycerol to PG. It requires a divalent metal cation cofactor.

References
PMID 16678169, PMID 21173190, PMID 22409430, PMID 18238778, PMID 16460752, PMID 24549054, PMID 7772607, PMID 14702039, PMID 17974005